One subsystem of Generated by homology with MetaCyc database (JunGeng/Microbiota-D3), a genome-scale metabolic model of Clostridiales bacterium: 3 reactions and 7 genes.

reaction | equation | compartment | EC | gene rule | PMID
fructokinase;ATP:D-fructose 6-phosphotransferase;manno(fructo)kinase | ATP + beta-D-fructofuranose -> ADP + beta-D-fructofuranose 6-phosphate + H+ | system | 2.7.1.4 | WP_008719951.1 or WP_008721118.1 or WP_008725507.1 or WP_083795333.1 | -
phosphohexose isomerase;phosphoglucose isomerase;glucose-6-phosphate isomerase;Glucose-6-phosphate isomerase;glucose 6-phosphate isomerase | D-glucose-6-phosphate <-> beta-D-fructofuranose 6-phosphate | system | 5.3.1.9 | WP_040380463.1 | -
phosphoglucomutase;alpha-phosphoglucomutase | alpha-D-glucopyranose 1-phosphate <-> D-glucose-6-phosphate | system | 5.4.2.2 | WP_008726195.1 or WP_040382760.1 | -

Genes: WP_008719951.1, WP_008721118.1, WP_008725507.1, WP_083795333.1, WP_008726195.1, WP_040382760.1, WP_040380463.1

Subsystem: sucrose degradation IV (sucrose phosphorylase)